One subsystem of Lactobacillus plantarum subsp. plantarum ATCC 14917 (Tjmoutinho/Lactobacillus), a genome-scale metabolic model of Lactiplantibacillus plantarum subsp. plantarum ATCC 14917 = JCM 1149 = CGMCC 1.2437: 8 reactions and 6 genes.
The model file names no subsystems; reactions are grouped by the subsystem or pathway that their identifiers have in BiGG, VMH, KEGG or MetaCyc, so a group may be only a fragment of its pathway.

1. D-ribulose 5-phosphate formate-lyase (L-3,4-dihydroxybutan-2-one 4-phosphate-forming), EC 4.1.99.12
   D-Ribulose5-phosphate → Formate + H+ + 3-4-dihydroxy-2-butanone4-phosphate  (cytosol)
   Genes: 525338_._3_._peg_._2558 and 525338_._3_._peg_._2558

2. 5-amino-6-(D-ribitylamino)uracil butanedionetransferase, EC 2.5.1.78
   4--1-D-Ribitylamino-5-aminouracil + 3-4-dihydroxy-2-butanone4-phosphate ⇌ 2 H2O + Phosphate + H+ + 6-7-Dimethyl-8--1-D-ribityllumazine  (cytosol)
   Genes: 525338_._3_._peg_._2557

3. 6,7-Dimethyl-8-(1-D-ribityl)lumazine:6,7-dimethyl-8-(1-D-ribityl)lumazine 2,3-butanediyltransferase, EC 2.5.1.9
   H+ + 2 6-7-Dimethyl-8--1-D-ribityllumazine → Riboflavin + 4--1-D-Ribitylamino-5-aminouracil  (cytosol)
   Genes: 525338_._3_._peg_._2559

4. ATP:riboflavin 5'-phosphotransferase, EC 2.7.1.26
   ATP + Riboflavin ⇌ ADP + FMN + H+  (cytosol)
   Genes: (525338_._3_._peg_._1422 or 525338_._3_._peg_._2086) and (525338_._3_._peg_._1422 or 525338_._3_._peg_._2086)

5. ATP:FMN adenylyltransferase, EC 2.7.7.2
   ATP + FMN → PPi + FAD  (cytosol)
   Genes: (525338_._3_._peg_._1422 or 525338_._3_._peg_._2086) and (525338_._3_._peg_._1422 or 525338_._3_._peg_._2086)

6. GTP 7,8-8,9-dihydrolase (diphosphate-forming), EC 3.5.4.25
   3 H2O + GTP → PPi + Formate + 3 H+ + 2,5-Diamino-6-(5'-phosphoribosylamino)-4-pyrimidineone  (cytosol)
   Genes: 525338_._3_._peg_._2558

7. 2,5-Diamino-6-hydroxy-4-(5-phosphoribosylamino)-pyrimidine 2-aminohydrolase, EC 3.5.4.26
   H2O + H+ + 2,5-Diamino-6-(5'-phosphoribosylamino)-4-pyrimidineone → NH3 + 5-Amino-6--5-phosphoribosylaminouracil  (cytosol)
   Genes: 525338_._3_._peg_._2560 and 525338_._3_._peg_._2560

8. 5-amino-6-(5-phosphoribitylamino)uracil:NADP+ 1'-oxidoreductase, EC 1.1.1.193
   NADP + 5-Amino-6--5-phosphoribitylaminouracil ⇌ NADPH + H+ + 5-Amino-6--5-phosphoribosylaminouracil  (cytosol)
   Genes: 525338_._3_._peg_._2560 or 525338_._3_._peg_._2560

Subsystem: Riboflavin metabolism